Phosphatidylethanolamine Biosynthesis PE(22:0/16:0) (SMP0167020, PW168689)

Organism: Rattus norvegicus
Category: Metabolite Pathway / Metabolic
Propagated by homology from SMP0015638

Description:
Phosphatidylethanolamines (PE) are a class of phospholipids that incorporate a phosphoric acid headgroup into a diacylglycerol backbone. They are the second most abundant phospholipid in eukaryotic cell membranes, and contrary to phosphatidylcholine, it is concentrated with phosphatidylserine in the cell membrane's inner leaflet. In Homo sapiens, there exist two phosphatidylethanolamine biosynthesis pathways. In the visualization, all enzymes that are dark green in colour are membrane-localized. The first pathway synthesizes phosphatidylethanolamine from ethanolamine via the Kennedy pathway. First, the cytosol-localized enzyme choline/ethanolamine kinase catalyzes the conversion of choline into phosphocholine. Second, choline-phosphate cytidylyltransferase, localized to the endoplasmic reticulum membrane, catalyzes the conversion of phosphocholine to CDP-choline. Last, choline/ethanolaminephosphotransferase catalyzes phosphatidylcholine biosynthesis from CDP-choline. It requires either magnesium or manganese ions as cofactors. Phosphatidylethanolamine is also synthesized from phosphatidylserine at the mitochondrial inner membrane by phosphatidylserine decarboxylase. Phosphatidylserine, itself, is synthesized using a base-exchange reaction with phosphatidylcholine. This reaction is catalyzed by phosphatidylserine synthase which is located in the endoplasmic reticulum membrane.

Reactions among these elements:
1. Ethanolamine + Adenosine triphosphate => O-Phosphoethanolamine + Adenosine diphosphate + Hydrogen Ion; catalyst: Choline/ethanolamine kinase (Chka)
2. CDP-ethanolamine + DG(22:0/16:0/0:0) => Cytidine monophosphate + PE(22:0/16:0); catalyst: Choline/ethanolaminephosphotransferase
3. PC(22:0/16:0) + L-Serine => Choline + PS(22:0/16:0); catalyst: Phosphatidylserine synthase
4. PS(22:0/16:0) => PE(22:0/16:0) + Carbon dioxide; catalyst: Phosphatidylserine decarboxylase

Proteins:
Choline/ethanolamine kinase; Choline-phosphate cytidylyltransferase B; PhosphatidylSerine SYnthase; Choline/EthanolaminePhosphoTransferase

Genes in the diagram:
Etnk2, Pcyt1b, Ptdss1, Pisd, Selenoi

Metabolites:
Adenosine diphosphate; Adenosine triphosphate; Carbon dioxide; CDP-ethanolamine; Choline; Cytidine monophosphate; Cytidine triphosphate; DG(22:0/16:0/0:0); Ethanolamine; Hydrogen Ion; L-Serine; O-Phosphoethanolamine; PC(22:0/16:0); PE(22:0/16:0); Phosphatidylcholine; PS(22:0/16:0); Pyrophosphate

References:
PMID 15057822, PMID 15632090, PMID 22673903